AGORA 1.03 Bifidobacterium kashiwanohense DSM 21854: Purine catabolism
Organism: Bifidobacterium kashiwanohense DSM 21854
9 reactions and 8 genes.

reaction | equation | compartment | EC | gene rule | PMID
5AIZCDC: 5aizc decarboxylase | 5-amino-1-(5-phospho-D-ribosyl)imidazole-4-carboxylate + H+ → 5-amino-1-(5-phospho-D-ribosyl)imidazole + CO2 | cytosol | - | (g.239945.CDS.932 and g.239945.CDS.495) or g.239945.CDS.495 or g.239945.CDS.932 | -
ADNUC: adenosine hydrolase | Adenosine + H2O → Adenine + D-ribose | cytosol | 3.2.2.1, 3.2.2.7, 3.2.2.8 | g.239945.CDS.285 or g.239945.CDS.1465 or g.239945.CDS.824 | -
PUNP2: Purine-Nucleoside Phosphorylase (Deoxyadenosine) | 2-deoxyadenosine + phosphate ⇌ 2-Deoxy-D-ribose 1-phosphate + Adenine | cytosol | 2.4.2.1 | g.239945.CDS.696 | -
PUNP4: Purine-Nucleoside Phosphorylase (Deoxyguanosine) | Deoxyguanosine + phosphate ⇌ 2-Deoxy-D-ribose 1-phosphate + Guanine | cytosol | 2.4.2.1, 2.4.2.4 | g.239945.CDS.696 | -
PUNP6: Purine-Nucleoside Phosphorylase (Deoxyinosine) | Deoxyinosine + phosphate ⇌ 2-Deoxy-D-ribose 1-phosphate + Hypoxanthine | cytosol | 2.4.2.1, 2.4.2.4 | g.239945.CDS.696 | -
PUNP5: Purine-Nucleoside Phosphorylase (Inosine) | Inosine + phosphate ⇌ Hypoxanthine + alpha-D-Ribose 1-phosphate | cytosol | 2.4.2.1, 2.4.2.15 | g.239945.CDS.696 | -
PUNP3: Purine-Nucleoside Phosphorylase (Guanosine) | Guanosine + phosphate ⇌ Guanine + alpha-D-Ribose 1-phosphate | cytosol | 2.4.2.1, 2.4.2.15 | g.239945.CDS.696 | -
NTD11: 5-Nucleotidase (IMP) | H2O + IMP → Inosine + phosphate | cytosol | 3.1.3.5, 3.1.3.99 | - | -
XPPT: xanthine phosphoribosyltransferase | 5-Phospho-alpha-D-ribose 1-diphosphate + Xanthine → Diphosphate + Xanthosine 5-phosphate | cytosol | 2.4.2.22, 2.4.2.8 | g.239945.CDS.590 or g.239945.CDS.1222 | -